Path2Models BMID000000140441: Polycyclic aromatic hydrocarbon degradation
Organism: Chlamydophila caviae (strain GPIC)
3 reactions and 1 gene.
The model assigns no subsystems; reactions are grouped by the KEGG pathway of their KEGG reaction, so a group may be only a fragment of its pathway. Arrows are two-way because the pipeline did not curate directions.

- 1-phenanthrol + CH3-R <=> L-argininium(1+) + 1-methoxyphenanthrene in the intracellular. R05657 (EC 2.1.1.-), encoded by CCA00883. KEGG R05657.
- CH3-R + 1-Hydroxy-6-methoxypyrene <=> 1,6-Dimethoxypyrene + L-argininium(1+) in the intracellular. R09180 (EC 2.1.1.-), encoded by CCA00883. KEGG R09180.
- H(+) + S-adenosyl-L-homocysteine + 1-Methoxypyrene <=> S-adenosyl-L-methionine + 1-Hydroxypyrene in the intracellular. R09177 (EC 2.1.1.-), encoded by CCA00883. KEGG R09177.